One subsystem of AGORA2 Salmonella enterica subsp enterica serovar Montevideo str 19N, a genome-scale metabolic model of Salmonella enterica subsp enterica serovar Montevideo str 19N, version 2.01: 21 reactions and 32 genes.

reaction | equation | compartment | EC | gene rule | PMID
L-Arogenate hydro-lyase | L-Arogenate + H+ -> CO2 + H2O + L-phenylalanine | cytosol | 4.2.1.51 | 763919.3.729_14.peg | -
Phenylalanine Transaminase | 2-Oxoglutarate + L-phenylalanine <-> L-glutamate + keto-phenylpyruvate | cytosol | 2.6.1.1, 2.6.1.42, 2.6.1.5, 2.6.1.57, 2.6.1.58, 2.6.1.9 | 763919.3.1782_16.peg or 763919.3.3203_21.peg or 763919.3.416_21.peg or 763919.3.464_21.peg or 763919.3.601_20.peg | -
L-arogenate aminotransferase | L-Arogenate + 2-Oxoglutarate <-> L-glutamate + Prephenate | cytosol | - | SEEM19N_RS18645 or WP_000581214.1 | -
L-arogenate:2-oxoglutarate aminotransferase | L-Arogenate + Oxaloacetate <-> L-aspartate + Prephenate | cytosol | 2.6.1.57 | 763919.3.1782_16.peg or 763919.3.3203_21.peg or 763919.3.416_21.peg or 763919.3.464_21.peg or 763919.3.601_20.peg | -
prephenate dehydratase | H+ + Prephenate -> CO2 + H2O + keto-phenylpyruvate | cytosol | 4.2.1.51 | 763919.3.300_10_13.peg or 763919.3.729_14.peg | -
L-Phenylalanine Carboxy-Lyase | H+ + L-phenylalanine -> CO2 + 2-phenylethanamine | cytosol | 4.1.1.28, 4.1.1.53 | WP_001005549.1 or SEEM19N_RS22305 | -
Phenethylamine Oxidase | H2O + O2 + 2-phenylethanamine -> Hydrogen peroxide + Ammonium + phenylacetaldehyde | cytosol | 1.4.3.21, 1.4.3.4, 1.4.3.6 | WP_001094307.1 | -
L-Phenylalanine ammonia-lyase | L-phenylalanine <-> trans-Cinnamate + Ammonium | cytosol | - | SEEM19N_RS17885 or WP_001092486.1 | -
3-deoxy-D-arabino-heptulosonate 7-phosphate synthetase | D-Erythrose 4-phosphate + H2O + Phosphoenolpyruvate -> 2-Dehydro-3-deoxy-D-arabino-heptonate 7-phosphate + phosphate | cytosol | 4.1.2.15 | unknown gene and (SEEM19N_RS01445 or SEEM19N_RS07655 or SEEM19N_RS17995) and unknown gene | -
3-dehydroquinate synthase | 2-Dehydro-3-deoxy-D-arabino-heptonate 7-phosphate -> 3-Dehydroquinate + phosphate | cytosol | 4.2.3.4 | WP_000439821.1 or SEEM19N_RS12915 | -
3-dehydroquinate dehydratase, irreversible | 3-Dehydroquinate -> 3-Dehydroshikimate + H2O | cytosol | 4.2.1.10 | SEEM19N_RS07710 | -
shikimate dehydrogenase | 3-Dehydroshikimate + H+ + NADPH <-> NADP+ + Shikimate | cytosol | 1.1.1.25 | SEEM19N_RS10340 or SEEM19N_RS07715 or WP_000166719.1 or SEEM19N_RS00195 or WP_000451203.1 or WP_000383488.1 | -
shikimate:NAD+ 3-oxidoreductase | NAD+ + Shikimate <-> 3-Dehydroshikimate + H+ + NADH | cytosol | - | WP_000383488.1 | -
shikimate kinase | ATP + Shikimate -> ADP + H+ + Shikimate 5-phosphate | cytosol | 2.7.1.71 | 763919.3.1111_3.peg or 763919.3.2652_1.peg | -
3-phosphoshikimate 1-carboxyvinyltransferase | Phosphoenolpyruvate + Shikimate 5-phosphate <-> 5-O-(1-Carboxyvinyl)-3-phosphoshikimate + phosphate | cytosol | 2.5.1.19 | 763919.3.3224_6.peg | -
chorismate synthase | 5-O-(1-Carboxyvinyl)-3-phosphoshikimate -> chorismate + phosphate | cytosol | 4.2.3.5 | 763919.3.2263.peg | -
chorismate mutase | chorismate -> Prephenate | cytosol | 5.4.99.5 | 763919.3.298_10_23.peg or 763919.3.300_10_13.peg | -
L-quinate:NADP+ 3-oxidoreductase | NADP+ + Quinate <-> 3-Dehydroquinate + H+ + NADPH | cytosol | - | WP_000383488.1 | -
Quinate:NAD+ 5-oxidoreductase | NAD+ + Quinate <-> 3-Dehydroquinate + H+ + NADH | cytosol | - | WP_000383488.1 | -
2-hydroxy-6-ketonona-2,4-dienedioic acid hydrolase | H2O + 2-Hydroxy-6-oxonona-2,4-diene-1,9-dioate -> H+ + 2-Oxopent-4-enoate + Succinate | cytosol | 3.7.1.- | SEEM19N_RS03140 | -
2-hydroxy-6-ketononotrienedioate hydrolase | H2O + 2-hydroxy-6-ketononatrienedioate -> Fumarate + H+ + 2-Oxopent-4-enoate | cytosol | 3.7.1.14 | SEEM19N_RS03140 | -

Genes: 763919.3.729_14.peg, 763919.3.298_10_23.peg, 763919.3.300_10_13.peg, 763919.3.2263.peg, SEEM19N_RS01445, SEEM19N_RS07655, SEEM19N_RS17995, WP_000439821.1, SEEM19N_RS12915, SEEM19N_RS07710, SEEM19N_RS03140, SEEM19N_RS18645, WP_000581214.1, 763919.3.1782_16.peg, 763919.3.3203_21.peg, 763919.3.416_21.peg, 763919.3.464_21.peg, 763919.3.601_20.peg, WP_001094307.1, WP_001005549.1, SEEM19N_RS22305, 763919.3.3224_6.peg, SEEM19N_RS17885, WP_001092486.1, WP_000383488.1, SEEM19N_RS10340, SEEM19N_RS07715, WP_000166719.1, SEEM19N_RS00195, WP_000451203.1, 763919.3.1111_3.peg, 763919.3.2652_1.peg

Subsystem: Phenylalanine metabolism